AGORA2 Lactobacillus iners SPIN 1401G: Starch and sucrose metabolism
Organism: Lactobacillus iners SPIN 1401G
7 reactions and 12 genes.
Reactions are grouped by the subsystem they have in other AGORA2 strains.

1. 3 phospho D glyceroyl phosphate alpha D glucose 1 phosphate 6 phosphotransferase (G16BPS)
   3-Phospho-D-glyceroyl phosphate + D-Glucose 1-phosphate <=> 3-Phospho-D-glycerate + Alpha-D-Glucose 1,6-bisphosphate  (cytoplasm)
   Genes: HMPREF9210_RS05970
   MetaNetX MNXR33785

2. Alpha-Glucosidase (MALT), EC 3.2.1.20
   H2O + Maltose => 2 D-glucose  (cytoplasm)
   Genes: WP_006738292.1 or HMPREF9210_RS00480 or WP_006738318.1 or WP_006738025.1 or WP_006738123.1
   KEGG R00028; MetaNetX MNXR101350

3. Maltose phosphorylase (MLTP4), EC 2.4.1.8
   Maltose + phosphate <=> beta D-Glucose 1-phosphate + D-glucose  (cytoplasm)
   Genes: (HMPREF9210_RS04065 or WP_006729726.1) and HMPREF9210_RS04065
   MetaNetX MNXR93724

4. alpha,alpha-Trehalose:orthophosphate beta-D-glucosyltransferase (TREGLUDR2), EC 2.4.1.64
   phosphate + Trehalose <=> beta D-Glucose 1-phosphate + D-glucose  (cytoplasm)
   Genes: HMPREF9210_RS04065 and (WP_006729726.1 or HMPREF9210_RS04065)
   MetaNetX MNXR93767

5. Sucrose:sucrose 1F-beta-D-fructosyltransferase (S1FBFRCTSLT)
   2 Sucrose <=> 1F-beta-D-Fructosylsucrose + D-glucose  (cytoplasm)
   Genes: WP_006729617.1 or HMPREF9210_RS02800

6. maltose-6-phosphate hydrolase (MALT6PH), EC 3.2.1.122
   H2O + Maltose 6-phosphate => D-Glucose 6-phosphate + D-glucose  (cytoplasm)
   Genes: HMPREF9210_RS04365
   MetaNetX MNXR93691

7. trehalose-6-phosphate hydrolase (TRE6PH), EC 3.2.1.93
   H2O + alpha,alpha-Trehalose 6-phosphate => D-Glucose 6-phosphate + D-glucose  (cytoplasm)
   Genes: HMPREF9210_RS04760
   MetaNetX MNXR93690

Genes: HMPREF9210_RS05970, WP_006738292.1, HMPREF9210_RS00480, WP_006738318.1, WP_006738025.1, WP_006738123.1, HMPREF9210_RS04365, HMPREF9210_RS04065, WP_006729726.1, WP_006729617.1, HMPREF9210_RS02800, HMPREF9210_RS04760